Reactions with no subsystem in an organism or community that the file does not name
Subsystem of V_parvula (behzadk/ParaGEM), a genome-scale metabolic model of an organism or community that the file does not name. It holds 14 reactions and 10 genes.

1. LL-diaminopimelate aminotransferase, EC 2.6.1.83
   LL-2,6-Diaminoheptanedioate + 2-Oxoglutarate → L-Glutamate + H+ + H2O + 2,3,4,5-Tetrahydrodipicolinate  (cytosol)
   Genes: ACZ24015_1

2. Biomass reaction
   0.00022315 10-Formyltetrahydrofolate [cytosol] + 0.514035 L-Alanine [cytosol] + 0.00022315 S-Adenosyl-L-methionine [cytosol] + 0.295991 L-Arginine [cytosol] + 0.241217 L-Asparagine [cytosol] + 0.241217 L-Aspartate [cytosol] + 54.1613 ATP [cytosol] + 0.00520851 Calcium [cytosol] + 0.00520851 Chloride [cytosol] + 0.000576388 CoA [cytosol] + 0.000100067 Co2+ [cytosol] + 0.133598 CTP [cytosol] + 0.000709478 Cu2+ [cytosol] + 0.0916417 L-Cysteine [cytosol] + 0.0261836 DATP [cytosol] + 0.0270352 DCTP [cytosol] + 0.0270352 DGTP [cytosol] + 0.0261836 DTTP [cytosol] + 0.00022315 FAD [cytosol] + 0.00671952 Fe2+ [cytosol] + 0.00781326 Fe3+ [cytosol] + 0.263337 L-Glutamine [cytosol] + 0.263337 L-Glutamate [cytosol] + 0.613051 Glycine [cytosol] + 0.215241 GTP [cytosol] + 48.6343 H2O [cytosol] + 0.0948018 L-Histidine [cytosol] + 0.290725 L-Isoleucine [cytosol] + 0.195325 Potassium [cytosol] + 0.0194691 KDO(2)-lipid IV(A) [periplasm] + 0.450835 L-Leucine [cytosol] + 0.343392 L-Lysine [cytosol] + 0.15379 L-Methionine [cytosol] + 0.00868085 Magnesium [cytosol] + 0.00022315 5,10-Methylenetetrahydrofolate [cytosol] + 0.000691466 Mn2+ [cytosol] + 0.000100067 Menaquinol 8 [cytosol] + 0.0139034 Two disacharide linked murein units, pentapeptide crosslinked tetrapeptide (A2pm->D-ala) (middle of chain) [periplasm] + 0.00183223 NAD+ [cytosol] + 0.000447301 NADP+ [cytosol] + 0.01788 Phosphatidylethanolamine (dihexadecanoyl, n-C16:0) [cytosol] + 0.045977 Phosphatidylethanolamine (dihexadecanoyl, n-C16:0) [periplasm] + 0.0541905 Phosphatidylethanolamine (dihexadec-9enoyl, n-C16:1) [cytosol] + 0.0210742 Phosphatidylethanolamine (dihexadec-9enoyl, n-C16:1) [periplasm] + 0.18539 L-Phenylalanine [cytosol] + 0.00022315 Protoheme [cytosol] + 0.221204 L-Proline [cytosol] + 0.00022315 Pyridoxal 5'-phosphate [cytosol] + 0.00022315 Riboflavin [cytosol] + 0.215937 L-Serine [cytosol] + 0.00022315 Siroheme [cytosol] + 0.00434092 Sulfate [cytosol] + 0.00022315 5,6,7,8-Tetrahydrofolate [cytosol] + 0.00022315 Thiamine diphosphate [cytosol] + 0.253858 L-Threonine [cytosol] + 0.0568813 L-Tryptophan [cytosol] + 0.137989 L-Tyrosine [cytosol] + 0.144201 UTP [cytosol] + 0.423447 L-Valine [cytosol] + 0.00034123 Zinc [cytosol] → 53.9864 ADP [cytosol] + 53.9864 H+ [cytosol] + 53.982 Phosphate [cytosol] + 0.774424 Diphosphate [cytosol]

3. Glutathione peroxidase
   Oxidized glutathione + 2 H2O ⇌ 2 Reduced glutathione + Hydrogen peroxide  (extracellular space)
   Genes: ACZ25389_1

4. IMP cyclohydrolase, EC 3.5.4.10
   5-Formamido-1-(5-phospho-D-ribosyl)imidazole-4-carboxamide → H2O + IMP  (cytosol)
   Genes: ACZ24055_1

5. Acetohydroxy acid isomeroreductase, EC 1.1.1.86
   (S)-2-Acetolactate + H+ + NADPH → (R)-2,3-Dihydroxy-3-methylbutanoate + NADP+  (cytosol)
   Genes: ACZ25113_1

6. Phosphoglycerate kinase
   3-Phospho-D-glyceroyl phosphate + ADP ⇌ 3-Phospho-D-glycerate + ATP  (cytosol)
   Genes: ACZ24770_1

7. Phosphoglycerate mutase, EC 5.4.2.12
   3-Phospho-D-glycerate ⇌ D-Glycerate 2-phosphate  (cytosol)
   Genes: ACZ24768_1

8. SCYSSL
   2 Reduced glutathione + S-Sulfo-L-cysteine ⇌ L-Cysteine + Oxidized glutathione + H+ + Sulfite  (cytosol)

9. Cysteine lyase (nadph)
   L-Cysteine + H+ + NADPH → L-Alanine + Hydrogen sulfide + NADP+  (cytosol)
   Genes: ACZ24026_1

10. Cystathionine g lyase
   H2O + L Cystathionine → 2-Oxobutanoate + L-Cysteine + Ammonium  (cytosol)
   Genes: ACZ23950_1

11. Cystathionine b lyase
   H2O + L Cystathionine → L-Homocysteine + Ammonium + Pyruvate  (cytosol)
   Genes: ACZ23950_1

12. Cystathionine b synthase
   L-Homocysteine + L-Serine → H2O + L Cystathionine  (cytosol)

13. Pyruvate synthase
   CoA + Pyruvate + Ferredoxin (oxidized form 4:2) ⇌ Acetyl-CoA + CO2 + H+ + Ferredoxin (reduced form 4:2)  (cytosol)
   Genes: ACZ25068_1

14. Ferredoxin : nadp reductase
   H+ + NADH + 2 NADP+ + Ferredoxin (reduced form 4:2) → NAD+ + 2 NADPH + Ferredoxin (oxidized form 4:2)  (cytosol)
   Genes: ACZ25395_1